4_gapfilling_aucome (AuReMe/MeneVal): pyruvate decarboxylation to acetyl CoA
Organism: an organism or community that the file does not name
3 reactions and 5 genes.

1. Dihydrolipoamide dehydrogenase
   a [pyruvate dehydrogenase E2 protein] N6-dihydrolipoyl-L-lysine + NAD+ → a [pyruvate dehydrogenase E2 protein] N6-lipoyl-L-lysine + NADH + H+  (cytosol)
   Genes: (c1004) or (c0145) or (c0142) or (c0140)

2. Pyruvate dehydrogenase E1 component
   a [pyruvate dehydrogenase E2 protein] N6-lipoyl-L-lysine + H+ + pyruvate → a [pyruvate dehydrogenase E2 protein] N6-S-acetyldihydrolipoyl-L-lysine + CO2  (cytosol)
   Genes: (c1004) or (c0142)

3. Pyruvate dehydrogenase (cytochrome)
   CoA + a [pyruvate dehydrogenase E2 protein] N6-S-acetyldihydrolipoyl-L-lysine → acetyl-CoA + a [pyruvate dehydrogenase E2 protein] N6-dihydrolipoyl-L-lysine  (cytosol)
   Genes: (c2807) or (c1004) or (c0142)

Genes: c1004, c0145, c0142, c0140, c2807